2576376.3 (emmamglass/Bacterial_Pathogens_GENRE_Database): genome-scale metabolic model of Streptococcus sp. 1643
File 2576376.3.sbml in the GitHub repository emmamglass/Bacterial_Pathogens_GENRE_Database.

The model has 1025 reactions, 1097 metabolites and 754 genes. Metabolites by compartment: cytosol 1059, extracellular 38.
The model file names no subsystems; reactions are grouped by the subsystem or pathway that their identifiers have in BiGG, VMH, KEGG or MetaCyc, so a group may be only a fragment of its pathway.

Subsystems (reactions, genes):
- Reactions with no subsystem: 125, 129
- Purine metabolism: 81, 91
- Pyrimidine metabolism: 70, 71
- Exchange and demand reactions: 39, 0
- Fatty acid biosynthesis: 38, 12
- Transport: 35, 0
- Cysteine and methionine metabolism: 26, 26
- Glycolysis / Gluconeogenesis: 24, 33
- Starch and sucrose metabolism: 21, 28
- Aminoacyl-tRNA biosynthesis: 21, 32
- Phenylalanine, tyrosine and tryptophan biosynthesis: 20, 32
- Metabolism of xenobiotics by cytochrome P450: 20, 2
- Galactose metabolism: 19, 30
- Arginine and proline metabolism: 18, 22
- Amino sugar and nucleotide sugar metabolism: 17, 21
- Valine, leucine and isoleucine biosynthesis: 17, 9
- Folate biosynthesis: 16, 11
- Pentose phosphate pathway: 15, 17
- Glycine, serine and threonine metabolism: 14, 21
- Porphyrin and chlorophyll metabolism: 14, 19
- One carbon pool by folate: 14, 13
- Phenylalanine metabolism: 14, 16
- Nicotinate and nicotinamide metabolism: 13, 18
- Alanine, aspartate and glutamate metabolism: 13, 21
- Valine, leucine and isoleucine degradation: 12, 3
- Pantothenate and CoA biosynthesis: 12, 12
- Glycerophospholipid metabolism: 12, 8
- Ubiquinone and other terpenoid-quinone biosynthesis: 12, 6
- Peptidoglycan biosynthesis: 11, 17
- Terpenoid backbone biosynthesis: 11, 8
- Lysine biosynthesis: 11, 14
- Drug metabolism - other enzymes: 9, 12
- Thiamine metabolism: 9, 11
- Vitamin B6 metabolism: 9, 5
- Fructose and mannose metabolism: 8, 15
- Selenocompound metabolism: 8, 19
- Glycerolipid metabolism: 8, 10
- Pyruvate metabolism: 8, 13
- Fatty acid elongation: 8, 2
- Glutathione metabolism: 6, 7
- Methane metabolism: 6, 7
- Aminobenzoate degradation: 6, 8
- Chlorocyclohexane and chlorobenzene degradation: 6, 3
- Glucosinolate biosynthesis: 6, 1
- Riboflavin metabolism: 5, 11
- Propanoate metabolism: 5, 5
- Inositol phosphate metabolism: 5, 2
- Pentose and glucuronate interconversions: 4, 4
- Nitrogen metabolism: 4, 7
- Limonene and pinene degradation: 4, 1
- Benzoate degradation: 4, 4
- Chloroalkane and chloroalkene degradation: 4, 3
- Drug metabolism - cytochrome P450: 4, 2
- D-Glutamine and D-glutamate metabolism: 3, 4
- Tryptophan metabolism: 3, 5
- D-Alanine metabolism: 3, 4
- Sphingolipid metabolism: 3, 7
- Streptomycin biosynthesis: 3, 6
- Sulfur metabolism: 3, 4
- Xylene degradation: 3, 2
- Retinol metabolism: 3, 4
- Fatty Acid Degradation: 3, 4
- Nitrotoluene degradation: 3, 1
- Glyoxylate and dicarboxylate metabolism: 3, 5
- Carbon fixation in photosynthetic organisms: 2, 3
- Lipopolysaccharide biosynthesis: 2, 2
- Arachidonic acid metabolism: 2, 2
- Penicillin and cephalosporin biosynthesis: 2, 3
- Cyanoamino acid metabolism: 2, 2
- Phenylpropanoid biosynthesis: 2, 3
- Butanoate metabolism: 2, 2
- Biotin metabolism: 2, 2
- Taurine and hypotaurine metabolism: 2, 3
- Butirosin and neomycin biosynthesis: 2, 4
- Naphthalene degradation: 2, 2
- Lipoic acid metabolism: 2, 1
- Styrene degradation: 2, 4
- peptidoglycan biosynthesis II (staphylococci): 2, 0
- muropeptide degradation: 2, 0
- archaetidylserine and archaetidylethanolamine biosynthesis: 2, 0
- pyruvate fermentation to acetate and lactate I: 1, 4
- N-Glycan biosynthesis: 1, 2
- Biosynthesis of ansamycins: 1, 2
- molybdenum cofactor biosynthesis: 1, 2
- cyclic 2,3-bisphosphoglycerate biosynthesis: 1, 1
- Biosynthesis of unsaturated fatty acids: 1, 2
- Steroid hormone biosynthesis: 1, 1
- S-methyl-5'-thioadenosine degradation III: 1, 1
- Glycosphingolipid biosynthesis - ganglio series: 1, 4
- base-degraded thiamine salvage: 1, 2
- lactose degradation II: 1, 4
- Zeatin biosynthesis: 1, 1
- glycerol degradation V: 1, 2
- Citrate cycle (TCA cycle): 1, 1
- trehalose degradation I (low osmolarity): 1, 1
- Tyrosine metabolism: 1, 2
- cyanate degradation: 1, 1
- Synthesis and degradation of ketone bodies: 1, 1
- superpathway of seleno-compound metabolism: 1, 1
- superpathway of cytosolic glycolysis (plants), pyruvate dehydrogenase and TCA cycle: 1, 1
- Caprolactam degradation: 1, 1
- Biosynthesis of vancomycin group antibiotics: 1, 1
- Polyketide sugar unit biosynthesis: 1, 1
- beta-Alanine metabolism: 1, 1
- unsaturated, even numbered fatty acid beta-oxidation: 1, 1
- superpathway of fatty acid biosynthesis initiation (E. coli): 1, 0
- poly(ribitol phosphate) wall teichoic acid biosynthesis I (B. subtilis): 1, 0
- superpathway of phospholipid biosynthesis I (bacteria): 1, 0
- holomycin biosynthesis: 1, 0
- lovastatin biosynthesis: 1, 0
- superpathway of L-arginine, putrescine, and 4-aminobutanoate degradation: 1, 0
- superpathway of coenzyme A biosynthesis III (mammals): 1, 0
- enterobacterial common antigen biosynthesis: 1, 0
- palmitate biosynthesis I (animals and fungi): 1, 0
- oleate biosynthesis III (cyanobacteria): 1, 0
- nitrogen fixation I (ferredoxin): 1, 0
- iron reduction and absorption: 1, 0
- hydrogen production I: 1, 0
- Histidine metabolism: 1, 0

Biomass reaction Biomass Reaction: 0.4 Protein biosynthesis + 0.15 RNA transcription + 0.05 DNA replication + 0.05 Lipid + 0.2 Cell Wall polymer + 0.2 Cofactor Pool + 20 H2O + 20 ATP => Biomass + 20 ADP + 20 Phosphate